# Glycolysis / Gluconeogenesis - Campylobacter coli RM5611
KEGG pathway ccoi00010
Organism: Campylobacter coli RM5611 (Prokaryotes > Bacteria > Campylobacterota > Campylobacter)
Projected from a reference pathway through KEGG orthologs, so not all of it need apply to this organism.
Class: Metabolism > Carbohydrate metabolism

Gluconeogenesis, oxaloacetate => fructose-6P (module M00003, complete in this genome):
1. Oxaloacetate => Phosphoenolpyruvate. ATP + Oxaloacetate <=> ADP + Phosphoenolpyruvate + CO2 (R00341, EC 4.1.1.49). Catalysed by phosphoenolpyruvate carboxykinase (ATP): YSU_04215.
2. Phosphoenolpyruvate <=> 2-Phospho-D-glycerate. 2-Phospho-D-glycerate <=> Phosphoenolpyruvate + H2O (R00658, EC 4.2.1.11). Catalysed by enolase 1/2/3: eno (YSU_08480).
3. 2-Phospho-D-glycerate <=> 3-Phospho-D-glycerate (R01518, EC 5.4.2.12). Catalysed by 2,3-bisphosphoglycerate-independent phosphoglycerate mutase: YSU_06700.
4. 3-Phospho-D-glycerate <=> 3-Phospho-D-glyceroyl phosphate. ATP + 3-Phospho-D-glycerate <=> ADP + 3-Phospho-D-glyceroyl phosphate (R01512, EC 2.7.2.3). Catalysed by phosphoglycerate kinase: pgk (YSU_01895).
5. 3-Phospho-D-glyceroyl phosphate <=> D-Glyceraldehyde 3-phosphate. D-Glyceraldehyde 3-phosphate + Orthophosphate + NAD+ <=> 3-Phospho-D-glyceroyl phosphate + NADH + H+ (R01061, EC 1.2.1.12). Catalysed by glyceraldehyde 3-phosphate dehydrogenase (phosphorylating): YSU_01890.
6. D-Glyceraldehyde 3-phosphate <=> Glycerone phosphate (R01015, EC 5.3.1.1). Catalysed by triosephosphate isomerase (TIM): YSU_01900.
7. Glycerone phosphate + D-Glyceraldehyde 3-phosphate <=> D-Fructose 1,6-bisphosphate. D-Fructose 1,6-bisphosphate <=> Glycerone phosphate + D-Glyceraldehyde 3-phosphate (R01068, EC 4.1.2.13). Catalysed by fructose-bisphosphate aldolase, class II: YSU_02610.
8. D-Fructose 1,6-bisphosphate => D-Fructose 6-phosphate. D-Fructose 1,6-bisphosphate + H2O <=> D-Fructose 6-phosphate + Orthophosphate (R00762, EC 3.1.3.11). Catalysed by fructose-1,6-bisphosphatase I: YSU_04850.

Glycolysis (Embden-Meyerhof pathway), glucose => pyruvate (module M00001, partly present):
1. alpha-D-Glucose => alpha-D-Glucose 6-phosphate. Reaction R01786 or R02189 or R09085. No gene is listed for this step.
2. alpha-D-Glucose 6-phosphate <=> D-Fructose 6-phosphate (R13199, EC 5.3.1.9). Catalysed by glucose-6-phosphate isomerase: YSU_01250.
3. D-Fructose 6-phosphate => D-Fructose 1,6-bisphosphate. Reaction R00756 or R05805. No gene is listed for this step.
4. D-Fructose 1,6-bisphosphate <=> Glycerone phosphate + D-Glyceraldehyde 3-phosphate. Reaction R01068 (YSU_02610), as in step 7 of module M00003.
5. Glycerone phosphate <=> D-Glyceraldehyde 3-phosphate. Reaction R01015 (YSU_01900), as in step 6 of module M00003.
6. D-Glyceraldehyde 3-phosphate <=> 3-Phospho-D-glyceroyl phosphate. Reaction R01061 (YSU_01890), as in step 5 of module M00003.
7. 3-Phospho-D-glyceroyl phosphate <=> 3-Phospho-D-glycerate. Reaction R01512 (pgk), as in step 4 of module M00003.
8. 3-Phospho-D-glycerate <=> 2-Phospho-D-glycerate. Reaction R01518 (YSU_06700), as in step 3 of module M00003.
9. 2-Phospho-D-glycerate <=> Phosphoenolpyruvate. Reaction R00658 (eno), as in step 2 of module M00003.
10. Phosphoenolpyruvate => Pyruvate. ATP + Pyruvate <=> ADP + Phosphoenolpyruvate (R00200, EC 2.7.1.40). Catalysed by pyruvate kinase: YSU_06925.

Further reactions:
* Pyruvate <=> Acetyl-CoA. 2 Reduced ferredoxin + Acetyl-CoA + CO2 + 2 H+ <=> 2 Oxidized ferredoxin + Pyruvate + CoA (R01196, EC 1.2.7.1, 1.2.7.11). Catalysed by 2-oxoglutarate/2-oxoacid ferredoxin oxidoreductase subunit alpha: YSU_06185; 2-oxoglutarate/2-oxoacid ferredoxin oxidoreductase subunit beta: YSU_06180; pyruvate-ferredoxin/flavodoxin oxidoreductase: YSU_01545.
* alpha-D-Glucose 6-phosphate <=> beta-D-Glucose 6-phosphate (R02739, EC 5.3.1.9). Catalysed by glucose-6-phosphate isomerase: YSU_01250.
* alpha-D-Glucose 6-phosphate <=> beta-D-Fructose 6-phosphate (R02740, EC 5.3.1.9). Catalysed by glucose-6-phosphate isomerase: YSU_01250.
* Acetate => Acetyl-CoA. ATP + Acetate + CoA <=> AMP + Diphosphate + Acetyl-CoA (R00235, EC 6.2.1.1). Catalysed by acetyl-CoA synthetase: YSU_01240.
* (S)-Lactate <=> Pyruvate. (S)-Lactate + NAD+ <=> Pyruvate + NADH + H+ (R00703, EC 1.1.1.27). Catalysed by L-lactate dehydrogenase: YSU_03175.
* Ethanol <=> Acetaldehyde. Ethanol + NADP+ <=> Acetaldehyde + NADPH + H+ (R00746, EC 1.1.1.2). Catalysed by alcohol dehydrogenase (NADP+): YSU_01175.
* D-Glucose 1-phosphate <=> alpha-D-Glucose 6-phosphate (R00959, EC 5.4.2.2). Catalysed by phosphomannomutase / phosphoglucomutase: YSU_01865.

Modules complete in this genome:
* Glycolysis, core module involving three-carbon compounds (M00002)
* Gluconeogenesis, oxaloacetate => fructose-6P (M00003)
* Pyruvate oxidation, pyruvate => acetyl-CoA (M00307)
